One subsystem of KEGG-2 (Salb-GEM), a genome-scale metabolic model of Streptomyces albus J1074: 13 reactions and 40 genes.

1. L-aspartate 1-carboxy-lyase (beta-alanine-forming), EC 4.1.1.11, 4.1.1.15
   L-Aspartate ⇌ CO2 + beta-Alanine  (system)
   Genes: WP_003948646.1 or WP_003952231.1 or WP_015507974.1
   Note: Included by getKEGGModelFromOrganism (using HMMs)

2. 3-ureidopropanoate amidohydrolase, EC 3.5.1.6
   H2O + 3-Ureidopropionate ⇌ CO2 + Ammonia + beta-Alanine  (system)
   Genes: WP_003950383.1
   Note: Included by getKEGGModelFromOrganism (using HMMs)

3. L-Alanine:3-oxopropanoate aminotransferase, EC 2.6.1.18
   L-Alanine + 3-Oxopropanoate ⇌ Pyruvate + beta-Alanine  (system)
   Genes: WP_003951150.1
   Note: Included by getKEGGModelFromOrganism (using HMMs)

4. beta-alanine:2-oxoglutarate aminotransferase, EC 2.6.1.19, 2.6.1.55
   2-Oxoglutarate + beta-Alanine ⇌ L-Glutamate + 3-Oxopropanoate  (system)
   Genes: WP_003951167.1 or WP_003949605.1 or WP_003951150.1
   Note: Included by getKEGGModelFromOrganism (using HMMs)

5. 3-Oxopropanoate:NAD+ oxidoreductase (decarboxylating, CoA-acetylating), EC 1.2.1.18, 1.2.1.27
   NAD+ + CoA + 3-Oxopropanoate ⇌ NADH + CO2 + Acetyl-CoA + H+  (system)
   Genes: WP_003948136.1 or WP_015506714.1
   Note: Included by getKEGGModelFromOrganism (using HMMs)

6. 3-Oxopropanoate:NADP+ oxidoreductase (decarboxylating, CoA-acetylating), EC 1.2.1.18
   NADP+ + CoA + 3-Oxopropanoate ⇌ NADPH + CO2 + Acetyl-CoA + H+  (system)
   Genes: WP_003948136.1 or WP_015506714.1
   Note: Included by getKEGGModelFromOrganism (using HMMs)

7. (R)-Pantoate:beta-alanine ligase (AMP-forming), EC 6.3.2.1
   ATP + beta-Alanine + (R)-Pantoate ⇌ Diphosphate + AMP + Pantothenate  (system)
   Genes: WP_008403414.1 or WP_003948898.1
   Note: Included by getKEGGModelFromOrganism (using HMMs)

8. 3-aminopropanal:NAD+ oxidoreductase, EC 1.2.1.3, 1.2.1.5, 1.2.1.19
   H2O + NAD+ + 3-Aminopropanal → NADH + H+ + beta-Alanine  (system)
   Genes: WP_003948365.1 or WP_003951158.1 or WP_008410488.1 or WP_003951987.1 or WP_003948551.1 or WP_003951171.1
   Note: Included by getKEGGModelFromOrganism (using HMMs)

9. propanoyl-CoA:electron-transfer flavoprotein 2,3-oxidoreductase, EC 1.3.8.7
   FAD + Propanoyl-CoA ⇌ Propenoyl-CoA + FADH2  (system)
   Genes: WP_003950402.1 or WP_010640555.1 or WP_015508183.1 or WP_003951892.1 or WP_003952195.1 or WP_003948164.1 or WP_003946789.1 or WP_003952053.1 or WP_003951772.1 or WP_003950076.1 or WP_003947252.1
   Note: Included by getKEGGModelFromOrganism (using HMMs)

10. 3-Hydroxypropionyl-CoA hydro-lyase, EC 4.2.1.17, 4.2.1.116
   3-Hydroxypropionyl-CoA ⇌ H2O + Propenoyl-CoA  (system)
   Genes: WP_003952055.1 or WP_003951578.1 or WP_003952017.1 or WP_003952196.1 or WP_003950965.1 or WP_003948346.1 or WP_003950078.1 or WP_003950197.1 or WP_003952073.1 or WP_003947401.1
   Note: Included by getKEGGModelFromOrganism (using HMMs)

11. 5,6-Dihydrouracil amidohydrolase, EC 3.5.2.2
   H2O + 5,6-Dihydrouracil ⇌ 3-Ureidopropionate  (system)
   Genes: WP_003951863.1
   Note: Included by getKEGGModelFromOrganism (using HMMs)

12. 4-aminobutanal:NAD+ 1-oxidoreductase;, EC 1.2.1.3, 1.2.1.19, 1.2.1.-
   H2O + NAD+ + 4-Aminobutyraldehyde ⇌ NADH + H+ + 4-Aminobutanoate  (system)
   Genes: WP_003948365.1 or WP_003951158.1 or WP_008409424.1 or WP_008410488.1 or WP_003951987.1 or WP_003948551.1 or WP_003951171.1
   Note: Included by getKEGGModelFromOrganism (using HMMs)

13. rxn02261, EC 3.1.2.4
   CoA + 3-Hydroxypropanoate ⇌ H2O + 3-Hydroxypropionyl-CoA  (system)
   Genes: WP_003952017.1 or WP_003952196.1
   Note: Included by getKEGGModelFromOrganism (using HMMs)

Subsystem: beta-Alanine metabolism